# Cardiolipin Biosynthesis CL(12:0/i-16:0/19:0/22:0) (SMP0194211)

Organism: Homo sapiens
Category: Metabolite Pathway / Metabolic

## Description
Cardiolipin (CL) is an important component of the inner mitochondrial membrane where it constitutes about 20% of the total lipid composition. It is essential for the optimal function of numerous enzymes that are involved in mitochondrial energy metabolism (Wikipedia). Cardiolipin biosynthesis occurs mainly in the mitochondria, but there also exists an alternative synthesis route for CDP-diacylglycerol that takes place in the endoplasmic reticulum. This second route may supplement this pathway. All membrane-localized enzymes are coloured dark green in the image. First, dihydroxyacetone phosphate (or glycerone phosphate) from glycolysis is used by the cytosolic enzyme glycerol-3-phosphate dehydrogenase [NAD(+)] to synthesize sn-glycerol 3-phosphate. Second, the mitochondrial outer membrane enzyme glycerol-3-phosphate acyltransferase esterifies an acyl-group to the sn-1 position of sn-glycerol 3-phosphate to form 1-acyl-sn-glycerol 3-phosphate (lysophosphatidic acid or LPA). Third, the enzyme 1-acyl-sn-glycerol-3-phosphate acyltransferase converts LPA into phosphatidic acid (PA or 1,2-diacyl-sn-glycerol 3-phosphate) by esterifying an acyl-group to the sn-2 position of the glycerol backbone. PA is then transferred to the inner mitochondrial membrane to continue cardiolipin synthesis. Fourth, magnesium-dependent phosphatidate cytidylyltransferase catalyzes the conversion of PA into CDP-diacylglycerol. Fifth, CDP-diacylglycerol--glycerol-3-phosphate 3-phosphatidyltransferase synthesizes phosphatidylglycerophosphate (PGP). Sixth, phosphatidylglycerophosphatase and protein-tyrosine phosphatase dephosphorylates PGP to form phosphatidylglycerol (PG). Last, cardiolipin synthase catalyzes the synthesis of cardiolipin by transferring a phosphatidyl group from a second CDP-diacylglycerol to PG. It requires a divalent metal cation cofactor.

## References
PMID 16678169, PMID 21173190, PMID 22409430, PMID 16460752, PMID 24549054, PMID 7772607, PMID 14702039, PMID 17974005